Oxidative Phosphorylation in Synechococcus elongatus PCC 6301
Subsystem of KBase model GCF_000010065.1, a genome-scale metabolic model of Synechococcus elongatus PCC 6301. It holds 13 reactions and 18 genes.
The model file names no subsystems; reactions are grouped by the subsystem or pathway that their identifiers have in BiGG, VMH, KEGG or MetaCyc, so a group may be only a fragment of its pathway.

reaction | equation | compartment | EC | gene rule | PMID
rxn08977_c0: quinone reductase | NADPH + H+ + Ubiquinone-8 -> NADP + Ubiquinol-8 | cytosol | 1.6.5.2, 1.6.99.6 | SYC_RS01085 and SYC_RS01090 and SYC_RS12390 and SYC_RS01915 and SYC_RS01905 and SYC_RS01910 | -
rxn10118_c0: hydrogenase (ubiquinone-8: 2 protons) | 2 H+ [cytosol] + H2 [cytosol] + Ubiquinone-8 [cytosol] -> 2 H+ [extracellular space] + Ubiquinol-8 [cytosol] | several | 1.18.99.1 | SYC_RS12280 | -
rxn10126_c0: succinate dehyrdogenase | FADH2 + Ubiquinone-8 -> FAD + H+ + Ubiquinol-8 | cytosol | - | SYC_RS04665 and SYC_RS13270 | -
rxn08976_c0: quinone reductase | NADH + H+ + 2-Demethylmenaquinone 8 -> NAD + 2-Demethylmenaquinol 8 | cytosol | 1.6.5.2, 1.6.5.3 | SYC_RS08530 and SYC_RS06950 and SYC_RS07435 | -
rxn10124_c0: NADH dehydrogenase (demethylmenaquinone-8 & 2.8 protons) | NADH [cytosol] + 3.8 H+ [cytosol] + 2-Demethylmenaquinone 8 [cytosol] <-> NAD [cytosol] + 2.8 H+ [extracellular space] + 2-Demethylmenaquinol 8 [cytosol] | several | 1.6.5.3 | SYC_RS01085 and SYC_RS01905 and SYC_RS01090 and SYC_RS12390 and SYC_RS01915 and SYC_RS01910 | -
rxn10125_c0: NAD(P) transhydrogenase | NADH [cytosol] + NADP [cytosol] + 2 H+ [extracellular space] <-> NAD [cytosol] + NADPH [cytosol] + 2 H+ [cytosol] | several | 1.6.1.1 | SYC_RS00360 and SYC_RS00350 and SYC_RS00355 | -
rxn08979_c0: quinone reductase | NADPH + H+ + 2-Demethylmenaquinone 8 -> NADP + 2-Demethylmenaquinol 8 | cytosol | 1.6.5.2, 1.6.99.6 | SYC_RS01085 and SYC_RS01090 and SYC_RS12390 and SYC_RS01915 and SYC_RS01905 and SYC_RS01910 | -
rxn10120_c0: Nitrate reductase (Ubiquinol-8) | 2 H+ [cytosol] + Nitrate [cytosol] + Ubiquinol-8 [cytosol] -> H2O [cytosol] + 2 H+ [extracellular space] + Nitrite [cytosol] + Ubiquinone-8 [cytosol] | several | 1.7.99.4 | SYC_RS01630 | -
rxn10121_c0: Nitrate reductase (Menaquinol-8) | 2 H+ [cytosol] + Nitrate [cytosol] + Menaquinol 8 [cytosol] <-> H2O [cytosol] + 2 H+ [extracellular space] + Nitrite [cytosol] + Menaquinone 8 [cytosol] | several | - | SYC_RS01630 | -
rxn08971_c0: NADH dehydrogenase (menaquinone-8 & 0 protons) | NADH + H+ + Menaquinone 8 -> NAD + Menaquinol 8 | cytosol | 1.6.5.3 | SYC_RS08530 and SYC_RS06950 and SYC_RS07435 | -
rxn10806_c0: cytochrome oxidase bd (menaquinol-8: 2 protons) | 0.5 O2 [cytosol] + 2 H+ [cytosol] + Menaquinol 8 [cytosol] -> H2O [cytosol] + 2 H+ [extracellular space] + Menaquinone 8 [cytosol] | several | - | SYC_RS12280 or SYC_RS12285 or SYC_RS06350 | -
rxn10123_c0: NADH dehydrogenase (menaquinone-8 & 2 protons) | NADH [cytosol] + 3 H+ [cytosol] + Menaquinone 8 [cytosol] -> NAD [cytosol] + 2 H+ [extracellular space] + Menaquinol 8 [cytosol] | several | 1.6.5.3 | SYC_RS01085 and SYC_RS01905 and SYC_RS01090 and SYC_RS12390 and SYC_RS01915 and SYC_RS01910 | -
rxn08978_c0: NADPH Quinone Reductase (Menaquinone-8) | NADPH + H+ + Menaquinone 8 -> NADP + Menaquinol 8 | cytosol | 1.6.99.6 | SYC_RS01085 and SYC_RS01905 and SYC_RS01090 and SYC_RS12390 and SYC_RS01915 and SYC_RS01910 | -

Genes: SYC_RS01085, SYC_RS01090, SYC_RS12390, SYC_RS01915, SYC_RS01905, SYC_RS01910, SYC_RS12280, SYC_RS04665, SYC_RS13270, SYC_RS08530, SYC_RS06950, SYC_RS07435, SYC_RS00360, SYC_RS00350, SYC_RS00355, SYC_RS01630, SYC_RS12285, SYC_RS06350